One subsystem of Path2Models BMID000000142460, a genome-scale metabolic model of Mycobacterium canettii CIPT 140060008: 5 reactions and 10 genes.
The model assigns no subsystems; reactions are grouped by the KEGG pathway of their KEGG reaction, so a group may be only a fragment of its pathway. Arrows are two-way because the pipeline did not curate directions.

- H2O + citraconate(2-) ⇌ D-erythro-3-methylmalate(2-) in the intracellular. R03898 (EC 4.2.1.35), encoded by BN44_60471 or BN44_60472.
- NADH(2-) + CO(2) + 2-oxobutanoate ⇌ D-erythro-3-methylmalate(2-) + NAD(+) in the intracellular. (2R,3S)-3-methylmalate:NAD+ oxidoreductase (EC 1.1.1.85, 1.1.1.n5), encoded by BN44_60479.
- H2O + citraconate(2-) ⇌ D-citramalate(2-) in the intracellular. (R)-2-Methylmalate hydro-lyase (EC 4.2.1.35), encoded by BN44_60471 or BN44_60472.
- H(+) + 2 pyruvate ⇌ CO(2) + 2-acetyllactate in the intracellular. pyruvate:pyruvate acetaldehydetransferase (decarboxylating) (EC 2.2.1.6, 4.1.3.18), encoded by BN44_40080 or BN44_60489 or BN44_60490 or BN44_80146 or BN44_90003.
- CoA + itaconate(2-) + ATP ⇌ itaconyl-CoA(5-) + ADP + phosphate in the intracellular. Itaconate:CoA ligase (ADP-forming) (EC 6.2.1.5), encoded by BN44_11051 or BN44_11052.

Subsystem: C5-Branched dibasic acid metabolism